One subsystem of AGORA2 Klebsiella pneumoniae UHKPC23, a genome-scale metabolic model of Klebsiella pneumoniae UHKPC23, version 2.01: 3 reactions and 6 genes.
Reactions are grouped by the subsystem they have in other AGORA2 strains.

reaction | equation | compartment | EC | gene rule | PMID
Superoxide Dismutase | 2 proton + 2 superoxide -> Hydrogen peroxide + O2 | cytoplasm | 1.15.1.1 | HK30_RS11540 or HK30_RS18955 or HK30_RS19000 | -
hydrogen peroxide reductase (thioredoxin) | Hydrogen peroxide + Reduced thioredoxin -> 2 Water + Oxidized thioredoxin | cytoplasm | 1.11.1.7 | HK30_RS26290 | -
Hydrogen-Peroxide:Hydrogen-Peroxide Oxidoreductase Ec:1.11.1.6 | 2 Hydrogen peroxide -> 2 Water + O2 | cytoplasm | 1.11.1.6 | HK30_RS05415 or HK30_RS19225 or HK30_RS19225 or HK30_RS05415 | -

Subsystem: ROS detoxification